One subsystem of AGORA2 Bacillus cereus BAG1X2 1, a genome-scale metabolic model of Bacillus cereus BAG1X2 1, version 2.01: 23 reactions and 37 genes.

1. Deoxyribokinase, EC 2.7.1.15
   ATP + 2-deoxy-D-ribose → 2-deoxy-D-ribose 5-phosphate(2-) + ADP + H+  (cytosol)
   Genes: ICI_RS02760 or WP_016083522.1

2. 2-Deoxy-D-ribose-5-phosphate acetaldehyde-lyase, EC 4.1.2.4
   2-deoxy-D-ribose 5-phosphate(2-) ⇌ Acetaldehyde + Glyceraldehyde 3-phosphate  (cytosol)
   Genes: ICI_RS08360

3. Transaldolase, EC 2.2.1.2
   Glyceraldehyde 3-phosphate + Sedoheptulose 7-phosphate ⇌ D-Erythrose 4-phosphate + D-Fructose 6-phosphate  (cytosol)
   Genes: 1053173.3.3206_41.peg or 1053173.3.533_41.peg

4. Sedoheptulose 1,7-bisphosphate D-glyceraldehyde-3-phosphate-lyase, EC 4.1.2.13
   Sedoheptulose 1,7-bisphosphate ⇌ Dihydroxyacetone phosphate + D-Erythrose 4-phosphate  (cytosol)
   Genes: ICI_RS25640

5. Transketolase, EC 2.2.1.1
   D-Erythrose 4-phosphate + D-xylulose 5-phosphate(2-) ⇌ D-Fructose 6-phosphate + Glyceraldehyde 3-phosphate  (cytosol)
   Genes: 1053173.3.3208_42.peg or 1053173.3.3563_42.peg

6. D-xylulose-5-phosphate:thiamin diphosphate glycolaldehydetransferase
   H+ + Thiamine diphosphate + D-xylulose 5-phosphate(2-) ⇌ alpha,beta-Dihydroxyethyl-ThDP + Glyceraldehyde 3-phosphate  (cytosol)
   Genes: WP_016080324.1

7. Transketolase, EC 2.2.1.1
   alpha-D-Ribose 5-phosphate + D-xylulose 5-phosphate(2-) ⇌ Glyceraldehyde 3-phosphate + Sedoheptulose 7-phosphate  (cytosol)
   Genes: 1053173.3.3208_42.peg or 1053173.3.3563_42.peg

8. ATPSedoheptulose 7-phosphate 1-phosphotransferase, EC 2.7.1.11
   ATP + Sedoheptulose 7-phosphate → ADP + H+ + Sedoheptulose 1,7-bisphosphate  (cytosol)
   Genes: ICI_RS21990 or (ICI_RS26515 or WP_016079531.1 or ICI_RS26520)

9. 2-Deoxy-D-Ribose 1-Phosphate 1, 5-Phosphomutase Ec:5.4.2.7
   2-Deoxy-D-ribose 1-phosphate ⇌ 2-deoxy-D-ribose 5-phosphate(2-)  (cytosol)
   Genes: (WP_016080381.1 or ICI_RS19505) or (ICI_RS10505 or WP_000902145.1)

10. beta-D-Glucose-6-phosphateNADP+ 1-oxoreductase, EC 1.1.1.49
   beta-D-glucose 6-phosphate + NADP+ ⇌ 6-phospho-D-glucono-1,5-lactone + H+ + NADPH  (cytosol)
   Genes: 1053173.3.3209_46.peg

11. 6-Phosphogluconolactonase, EC 3.1.1.31
   6-phospho-D-glucono-1,5-lactone + H2O → 6-Phospho-D-gluconate + H+  (cytosol)
   Genes: 1053173.3.3203_32.peg

12. Phosphogluconate Dehydrogenase, EC 1.1.1.351, 1.1.1.44
   6-Phospho-D-gluconate + NADP+ → CO2 + NADPH + D-ribulose 5-phosphate(2-)  (cytosol)
   Genes: 1053173.3.2098_18.peg or 1053173.3.3207_18.peg

13. Ribulose 5-Phosphate 3-Epimerase, EC 5.1.3.1
   D-ribulose 5-phosphate(2-) ⇌ D-xylulose 5-phosphate(2-)  (cytosol)
   Genes: (ICI_RS18255 or WP_000589974.1) or (WP_016082450.1 or WP_016083394.1 or ICI_RS28945 or ICI_RS05345)

14. Ribose-5-Phosphate Isomerase, EC 5.3.1.6
   alpha-D-Ribose 5-phosphate ⇌ D-ribulose 5-phosphate(2-)  (cytosol)
   Genes: 1053173.3.2667_39.peg or 1053173.3.5214_40.peg

15. glucose 6-phosphate dehydrogenase
   D-Glucose 6-phosphate + NADP+ → 6-phospho-D-glucono-1,5-lactone + H+ + NADPH  (cytosol)
   Genes: 1053173.3.3209_46.peg

16. beta-D-Glucose:NAD+ 1-oxoreductase, EC 1.1.1.47
   beta D-glucose + NAD+ ⇌ Gluconolactone + H+ + NADH  (cytosol)
   Genes: 1053173.3.4626_16.peg

17. D-Glucono-1,5-lactone lactonohydrolase, EC 3.1.1.17
   Gluconolactone + H2O ⇌ D-gluconate + H+  (cytosol)
   Genes: ICI_RS11840

18. gluconokinase, EC 2.7.1.12
   ATP + D-gluconate → 6-Phospho-D-gluconate + ADP + H+  (cytosol)
   Genes: (ICI_RS10365 or ICI_RS15660) or (ICI_RS10365 or ICI_RS15660)

19. beta-D-Glucose:NADP+ 1-oxoreductase, EC 1.1.1.47
   beta D-glucose + NADP+ ⇌ Gluconolactone + H+ + NADPH  (cytosol)
   Genes: 1053173.3.4626_16.peg

20. Phosphopentomutase, EC 5.4.2.-, 5.4.2.2, 5.4.2.7
   alpha-D-Ribose 1-phosphate ⇌ alpha-D-Ribose 5-phosphate  (cytosol)
   Genes: (ICI_RS19505 or WP_016080381.1) or (WP_000902145.1 or ICI_RS10505)

21. Phosphoribosylpyrophosphate Synthetase, EC 2.7.6.1
   ATP + alpha-D-Ribose 5-phosphate ⇌ AMP + H+ + 5-Phospho-alpha-D-ribose 1-diphosphate  (cytosol)
   Genes: WP_000107420.1 or ICI_RS26690

22. Ribokinase, EC 2.7.1.15
   ATP + D-ribose → ADP + H+ + alpha-D-Ribose 5-phosphate  (cytosol)
   Genes: WP_016083522.1 or ICI_RS02760

23. D-Ribulokinase, EC 2.7.1.47
   ATP + D-ribulose → ADP + H+ + D-ribulose 5-phosphate(2-)  (cytosol)
   Genes: WP_016083677.1 or ICI_RS01550

Subsystem: Pentose phosphate pathway